Iron uptake and metabolism in an organism or community that the file does not name
Subsystem of SRR9220787.asm1 (Gibbons-Lab/2021_microbiome_course_data), a genome-scale metabolic model of an organism or community that the file does not name. It holds 11 reactions and 11 genes.
The model file names no subsystems; reactions are grouped by the subsystem or pathway that their identifiers have in BiGG, VMH, KEGG or MetaCyc, so a group may be only a fragment of its pathway.

reaction | equation | compartment | EC | gene rule | PMID
Carboxymycobactin transport via ton system  extracellular | Iron(III) chelated carboxymycobactin T (R=8 carbon, final carbon is carboxyl group) [extracellular space] + H+ [periplasm] => Iron(III) chelated carboxymycobactin T (R=8 carbon, final carbon is carboxyl group) [periplasm] + H+ [cytosol] | several | - | k141_130_11 and k141_86_38 and k141_86_39 | -
Carboxymycobactin transport via ABC system  periplasm | ATP [cytosol] + Iron(III) chelated carboxymycobactin T (R=8 carbon, final carbon is carboxyl group) [periplasm] + H2O [cytosol] => ADP [cytosol] + Iron(III) chelated carboxymycobactin T (R=8 carbon, final carbon is carboxyl group) [cytosol] + H+ [cytosol] + Phosphate [cytosol] | several | - | k141_130_12 or (k141_11_13 and k141_11_18 and k141_69_17) | -
Carboxymycobactin secretion  to periplasm | Carboxymycobactin T (R=8 carbon, final carbon is carboxyl group) [cytosol] + H+ [periplasm] => Carboxymycobactin T (R=8 carbon, final carbon is carboxyl group) [periplasm] + H+ [cytosol] | several | - | - | -
Carboxymycobactin secretion  to extracellular | Carboxymycobactin T (R=8 carbon, final carbon is carboxyl group) [periplasm] + H+ [periplasm] => Carboxymycobactin T (R=8 carbon, final carbon is carboxyl group) [extracellular space] + H+ [cytosol] | several | - | - | -
Iron transport from ferric dicitrate via ABC system  periplasm | ATP [cytosol] + Fe(III)dicitrate [periplasm] + H2O [cytosol] => ADP [cytosol] + Fe(III)dicitrate [cytosol] + H+ [cytosol] + Phosphate [cytosol] | several | - | k141_130_12 or (k141_11_13 and k141_11_18 and k141_69_17) | -
Ferric dicitrate chelation | 2 Citrate + Iron (Fe3+) <=> Fe(III)dicitrate | cytosol | - | none (spontaneous) | -
Ferric dicitrate reductase  fmn | 2 Fe(III)dicitrate + Reduced FMN => 4 Citrate + 2 Fe2+ + FMN C17H19N4O9P + 2 H+ | cytosol | - | k141_17_76 | -
Ferrypioverdine  Pputida specific  Ton dependent transport | Ferrypyoverdine P putida KT2440 specific [extracellular space] + H+ [periplasm] => Ferrypyoverdine P putida KT2440 specific [periplasm] + H+ [cytosol] | several | - | k141_86_38 and k141_86_39 and k141_9_51 | -
Ferrypyoverdine  dissociation reduction  Pputida specific | 2 Ferrypyoverdine P putida KT2440 specific + Reduced pyrroloquinoline-quinone <=> 2 Fe2+ + 2 H+ + Pyrroloquinoline-quinone + 2 Pyoverdine P putida specific | periplasm | - | - | -
Pyoverdine export system | ATP [cytosol] + H2O [cytosol] + Pyoverdine P putida specific [periplasm] => ADP [cytosol] + H+ [cytosol] + Phosphate [cytosol] + Pyoverdine P putida specific [extracellular space] | several | - | k141_157_51 and k141_70_52 | -
Ferripyoverdine complex formation  P putida KT2440 specific | Iron (Fe3+) + Pyoverdine P putida specific <=> Ferrypyoverdine P putida KT2440 specific | extracellular space | - | none (spontaneous) | -